Pathway: Biosynthesis of secondary metabolites - Chlorobium limicola (part 1 of 2)
KEGG pathway cli01110
Organism: Chlorobium limicola (Prokaryotes > Bacteria > Chlorobiota > Chlorobium)
Projected from a reference pathway through KEGG orthologs, so not all of it need apply to this organism.
Class: Pathway map

[Valine/isoleucine biosynthesis, pyruvate => valine / 2-oxobutanoate => isoleucine (module M00019, complete in this genome)]
(1) Pyruvate <=> (S)-2-Acetolactate. (S)-2-Acetolactate + CO2 <=> 2 Pyruvate (R00226, EC 2.2.1.6). Catalysed by acetolactate synthase I/II/III large subunit: Clim_0741; acetolactate synthase I/III small subunit: Clim_0740.
(2) (S)-2-Acetolactate <=> 3-Hydroxy-3-methyl-2-oxobutanoic acid (R05071, EC 1.1.1.86). Catalysed by ketol-acid reductoisomerase: Clim_0739.
(3) 3-Hydroxy-3-methyl-2-oxobutanoic acid <=> (R)-2,3-Dihydroxy-3-methylbutanoate. (R)-2,3-Dihydroxy-3-methylbutanoate + NADP+ <=> 3-Hydroxy-3-methyl-2-oxobutanoic acid + NADPH + H+ (R04440, EC 1.1.1.86). Catalysed by ketol-acid reductoisomerase: Clim_0739.
  Alternative to steps 2-3: (S)-2-Acetolactate => (R)-2,3-Dihydroxy-3-methylbutanoate. (R)-2,3-Dihydroxy-3-methylbutanoate + NADP+ <=> (S)-2-Acetolactate + NADPH + H+ (R04439, EC 1.1.1.86). Catalysed by ketol-acid reductoisomerase: Clim_0739.
(4) (R)-2,3-Dihydroxy-3-methylbutanoate <=> 3-Methyl-2-oxobutanoic acid. (R)-2,3-Dihydroxy-3-methylbutanoate <=> 3-Methyl-2-oxobutanoic acid + H2O (R04441, EC 4.2.1.9). Catalysed by dihydroxy-acid dehydratase: Clim_0742.
(5) 3-Methyl-2-oxobutanoic acid <=> L-Valine. L-Valine + 2-Oxoglutarate <=> 3-Methyl-2-oxobutanoic acid + L-Glutamate (R01214, EC 2.6.1.42). Catalysed by branched-chain amino acid aminotransferase: Clim_1869.
(6) New starting compound: 2-Oxobutanoate <=> (S)-2-Aceto-2-hydroxybutanoate. Pyruvate + 2-Oxobutanoate <=> (S)-2-Aceto-2-hydroxybutanoate + CO2 (R08648, EC 2.2.1.6). Catalysed by acetolactate synthase I/II/III large subunit: Clim_0741; acetolactate synthase I/III small subunit: Clim_0740.
(7) (S)-2-Aceto-2-hydroxybutanoate <=> (R)-3-Hydroxy-3-methyl-2-oxopentanoate (R05069, EC 1.1.1.86). Catalysed by ketol-acid reductoisomerase: Clim_0739.
(8) (R)-3-Hydroxy-3-methyl-2-oxopentanoate <=> (R)-2,3-Dihydroxy-3-methylpentanoate. (R)-2,3-Dihydroxy-3-methylpentanoate + NADP+ <=> (R)-3-Hydroxy-3-methyl-2-oxopentanoate + NADPH + H+ (R05068, EC 1.1.1.86). Catalysed by ketol-acid reductoisomerase: Clim_0739.
(9) (R)-2,3-Dihydroxy-3-methylpentanoate <=> (S)-3-Methyl-2-oxopentanoic acid. (R)-2,3-Dihydroxy-3-methylpentanoate <=> (S)-3-Methyl-2-oxopentanoic acid + H2O (R05070, EC 4.2.1.9). Catalysed by dihydroxy-acid dehydratase: Clim_0742.
(10) (S)-3-Methyl-2-oxopentanoic acid <=> L-Isoleucine. L-Isoleucine + 2-Oxoglutarate <=> (S)-3-Methyl-2-oxopentanoic acid + L-Glutamate (R02199, EC 2.6.1.42). Catalysed by branched-chain amino acid aminotransferase: Clim_1869.

[Heme biosynthesis, plants and bacteria, glutamate => heme (module M00121, complete in this genome)]
(1) L-Glutamate <=> L-Glutamyl-tRNA(Glu). tRNA(Glu) + L-Glutamate + ATP <=> L-Glutamyl-tRNA(Glu) + Diphosphate + AMP (R05578, EC 6.1.1.17). Catalysed by glutamyl-tRNA synthetase: Clim_0359.
(2) L-Glutamyl-tRNA(Glu) <=> (S)-4-Amino-5-oxopentanoate. L-Glutamyl-tRNA(Glu) + NADPH + H+ <=> (S)-4-Amino-5-oxopentanoate + tRNA(Glu) + NADP+ (R04109, EC 1.2.1.70). Catalysed by glutamyl-tRNA reductase: Clim_0894.
(3) (S)-4-Amino-5-oxopentanoate <=> 5-Aminolevulinate. 5-Aminolevulinate <=> (S)-4-Amino-5-oxopentanoate (R02272, EC 5.4.3.8). Catalysed by glutamate-1-semialdehyde 2,1-aminomutase: Clim_2394.
(4) 5-Aminolevulinate <=> Porphobilinogen. 2 5-Aminolevulinate <=> Porphobilinogen + 2 H2O (R00036, EC 4.2.1.24). Catalysed by porphobilinogen synthase: Clim_0882.
(5) Porphobilinogen <=> Hydroxymethylbilane. 4 Porphobilinogen + H2O <=> Hydroxymethylbilane + 4 Ammonia (R00084, EC 2.5.1.61). Catalysed by hydroxymethylbilane synthase: Clim_0893.
(6) Hydroxymethylbilane <=> Uroporphyrinogen III. Hydroxymethylbilane <=> Uroporphyrinogen III + H2O (R03165, EC 4.2.1.75). Catalysed by uroporphyrinogen-III synthase: Clim_0892; uroporphyrinogen III methyltransferase / synthase: Clim_0709.
(7) Uroporphyrinogen III <=> Coproporphyrinogen III. Uroporphyrinogen III <=> Coproporphyrinogen III + 4 CO2 (R03197, EC 4.1.1.37). Catalysed by uroporphyrinogen decarboxylase: Clim_2341.
(8) Coproporphyrinogen III <=> Protoporphyrinogen IX. Coproporphyrinogen III + 2 S-Adenosyl-L-methionine <=> Protoporphyrinogen IX + 2 CO2 + 2 L-Methionine + 2 5'-Deoxyadenosine (R06895, EC 1.3.98.3). Catalysed by oxygen-independent coproporphyrinogen III oxidase: Clim_1952.
(9) Protoporphyrinogen IX <=> Protoporphyrin. Protoporphyrinogen IX + 3 Oxygen <=> Protoporphyrin + 3 Hydrogen peroxide (R03222, EC 1.3.3.4). Catalysed by protoporphyrinogen/coproporphyrinogen III oxidase: Clim_0884.
(10) Protoporphyrin <=> Heme. Protoporphyrin + Fe2+ <=> Heme + 2 H+ (R00310, EC 4.98.1.1). Catalysed by protoporphyrin/coproporphyrin ferrochelatase: Clim_2010.

[Menaquinone biosynthesis, chorismate (+ polyprenyl-PP) => menaquinol (module M00116, complete in this genome)]
(1) Chorismate <=> Isochorismate (R01717, EC 5.4.4.2). Catalysed by menaquinone-specific isochorismate synthase: Clim_2047.
(2) Isochorismate <=> 2-Succinyl-5-enolpyruvyl-6-hydroxy-3-cyclohexene-1-carboxylate. Isochorismate + 2-Oxoglutarate <=> 2-Succinyl-5-enolpyruvyl-6-hydroxy-3-cyclohexene-1-carboxylate + CO2 (R08165, EC 2.2.1.9). Catalysed by 2-succinyl-5-enolpyruvyl-6-hydroxy-3-cyclohexene-1-carboxylate synthase: Clim_2048.
(3) 2-Succinyl-5-enolpyruvyl-6-hydroxy-3-cyclohexene-1-carboxylate <=> (1R,6R)-6-Hydroxy-2-succinylcyclohexa-2,4-diene-1-carboxylate. 2-Succinyl-5-enolpyruvyl-6-hydroxy-3-cyclohexene-1-carboxylate <=> (1R,6R)-6-Hydroxy-2-succinylcyclohexa-2,4-diene-1-carboxylate + Pyruvate (R08166, EC 4.2.99.20). Catalysed by 2-succinyl-6-hydroxy-2,4-cyclohexadiene-1-carboxylate synthase: Clim_2049.
(4) (1R,6R)-6-Hydroxy-2-succinylcyclohexa-2,4-diene-1-carboxylate <=> 2-Succinylbenzoate. 2-Succinylbenzoate + H2O <=> (1R,6R)-6-Hydroxy-2-succinylcyclohexa-2,4-diene-1-carboxylate (R04031, EC 4.2.1.113). Catalysed by o-succinylbenzoate synthase: Clim_2051.
(5) 2-Succinylbenzoate <=> 2-Succinylbenzoyl-CoA. ATP + 2-Succinylbenzoate + CoA <=> AMP + Diphosphate + 2-Succinylbenzoyl-CoA (R04030, EC 6.2.1.26). Catalysed by o-succinylbenzoate---CoA ligase: Clim_2052.
(6) 2-Succinylbenzoyl-CoA <=> 1,4-Dihydroxy-2-naphthoyl-CoA. 2-Succinylbenzoyl-CoA <=> 1,4-Dihydroxy-2-naphthoyl-CoA + H2O (R07263, EC 4.1.3.36). Catalysed by naphthoate synthase: Clim_2050.
(7) 1,4-Dihydroxy-2-naphthoyl-CoA <=> 1,4-Dihydroxy-2-naphthoate. 1,4-Dihydroxy-2-naphthoyl-CoA + H2O <=> 1,4-Dihydroxy-2-naphthoate + CoA (R07262, EC 3.1.2.28). Catalysed by 1,4-dihydroxy-2-naphthoyl-CoA hydrolase: Clim_1515.
(8) 1,4-Dihydroxy-2-naphthoate + all-trans-Polyprenyl diphosphate <=> Demethylmenaquinol. all-trans-Polyprenyl diphosphate + 1,4-Dihydroxy-2-naphthoate <=> Demethylmenaquinol + Diphosphate + CO2 (R10757, EC 2.5.1.74). Catalysed by 1,4-dihydroxy-2-naphthoate polyprenyltransferase: Clim_1718.
(9) Demethylmenaquinol <=> Menaquinol. Demethylmenaquinol + S-Adenosyl-L-methionine <=> Menaquinol + S-Adenosyl-L-homocysteine (R09736, EC 2.1.1.163). Catalysed by demethylmenaquinone methyltransferase / 2-methoxy-6-polyprenyl-1,4-benzoquinol methylase: Clim_2013.

[Tryptophan biosynthesis, chorismate => tryptophan (module M00023, complete in this genome)]
(1) Chorismate <=> Anthranilate. Chorismate + Ammonia <=> Anthranilate + Pyruvate + H2O (R00985, EC 4.1.3.27). Catalysed by anthranilate synthase component I: Clim_1674; anthranilate synthase component II: Clim_0394. Alternatively: Chorismate + L-Glutamine <=> Anthranilate + Pyruvate + L-Glutamate (R00986, EC 4.1.3.27). Catalysed by anthranilate synthase component I: Clim_1674; anthranilate synthase component II: Clim_0394.
(2) Anthranilate <=> N-(5-Phospho-D-ribosyl)anthranilate. N-(5-Phospho-D-ribosyl)anthranilate + Diphosphate <=> Anthranilate + 5-Phospho-alpha-D-ribose 1-diphosphate (R01073, EC 2.4.2.18). Catalysed by anthranilate phosphoribosyltransferase: Clim_0631, Clim_1114.
(3) N-(5-Phospho-D-ribosyl)anthranilate <=> 1-(2-Carboxyphenylamino)-1-deoxy-D-ribulose 5-phosphate (R03509, EC 5.3.1.24). Catalysed by phosphoribosylanthranilate isomerase: Clim_1643.
(4) 1-(2-Carboxyphenylamino)-1-deoxy-D-ribulose 5-phosphate <=> Indoleglycerol phosphate. 1-(2-Carboxyphenylamino)-1-deoxy-D-ribulose 5-phosphate <=> Indoleglycerol phosphate + CO2 + H2O (R03508, EC 4.1.1.48). Catalysed by indole-3-glycerol phosphate synthase: Clim_0468.
(5) Indoleglycerol phosphate <=> L-Tryptophan. L-Serine + Indoleglycerol phosphate <=> L-Tryptophan + D-Glyceraldehyde 3-phosphate + H2O (R02722, EC 4.2.1.20). Catalysed by tryptophan synthase alpha chain: Clim_0501; tryptophan synthase beta chain: Clim_0491; tryptophan synthase beta chain: Clim_0256.

[Threonine biosynthesis, aspartate => homoserine => threonine (module M00018, complete in this genome)]
(1) L-Aspartate <=> 4-Phospho-L-aspartate. ATP + L-Aspartate <=> ADP + 4-Phospho-L-aspartate (R00480, EC 2.7.2.4). Catalysed by aspartate kinase: Clim_2419; bifunctional aspartokinase / homoserine dehydrogenase 1: Clim_2330.
(2) 4-Phospho-L-aspartate <=> L-Aspartate 4-semialdehyde. L-Aspartate 4-semialdehyde + Orthophosphate + NADP+ <=> 4-Phospho-L-aspartate + NADPH + H+ (R02291, EC 1.2.1.11). Catalysed by aspartate-semialdehyde dehydrogenase: Clim_2131.
(3) L-Aspartate 4-semialdehyde <=> L-Homoserine. L-Homoserine + NAD+ <=> L-Aspartate 4-semialdehyde + NADH + H+ (R01773, EC 1.1.1.3). Catalysed by bifunctional aspartokinase / homoserine dehydrogenase 1: Clim_2330. Alternatively: L-Homoserine + NADP+ <=> L-Aspartate 4-semialdehyde + NADPH + H+ (R01775, EC 1.1.1.3). Catalysed by bifunctional aspartokinase / homoserine dehydrogenase 1: Clim_2330.
(4) L-Homoserine <=> O-Phospho-L-homoserine. ATP + L-Homoserine <=> ADP + O-Phospho-L-homoserine (R01771, EC 2.7.1.39). Catalysed by homoserine kinase: Clim_2333.
(5) O-Phospho-L-homoserine <=> L-Threonine. O-Phospho-L-homoserine + H2O <=> L-Threonine + Orthophosphate (R01466, EC 4.2.3.1). Catalysed by threonine synthase: Clim_2334.

[Leucine biosynthesis, 2-oxoisovalerate => 2-oxoisocaproate (module M00432, complete in this genome)]
(1) 3-Methyl-2-oxobutanoic acid + Acetyl-CoA <=> alpha-Isopropylmalate. alpha-Isopropylmalate + CoA <=> Acetyl-CoA + 3-Methyl-2-oxobutanoic acid + H2O (R01213, EC 2.3.3.13). Catalysed by 2-isopropylmalate synthase: Clim_0735, Clim_2319.
(2) alpha-Isopropylmalate <=> (2R,3S)-3-Isopropylmalate. alpha-Isopropylmalate <=> 2-Isopropylmaleate + H2O (R03968, EC 4.2.1.33). Catalysed by 3-isopropylmalate/(R)-2-methylmalate dehydratase large subunit: Clim_0737; 3-isopropylmalate/(R)-2-methylmalate dehydratase small subunit: Clim_0736. Then: (2R,3S)-3-Isopropylmalate <=> 2-Isopropylmaleate + H2O (R04001, EC 4.2.1.33). Catalysed by 3-isopropylmalate/(R)-2-methylmalate dehydratase large subunit: Clim_0737; 3-isopropylmalate/(R)-2-methylmalate dehydratase small subunit: Clim_0736.
(3) (2R,3S)-3-Isopropylmalate => 4-Methyl-2-oxopentanoate. (2R,3S)-3-Isopropylmalate + NAD+ <=> (2S)-2-Isopropyl-3-oxosuccinate + NADH + H+ (R04426, EC 1.1.1.85). Catalysed by 3-isopropylmalate dehydrogenase: Clim_0738. Then: 4-Methyl-2-oxopentanoate + CO2 <=> (2S)-2-Isopropyl-3-oxosuccinate (R01652). Non-enzymatic.

[dTDP-L-Rha biosynthesis, Glc-1P => dTDP-L-Rha (module M00793, complete in this genome)]
(1) D-Glucose 1-phosphate <=> dTDP-glucose. dTTP + D-Glucose 1-phosphate <=> Diphosphate + dTDP-glucose (R02328, EC 2.7.7.24). Catalysed by glucose-1-phosphate thymidylyltransferase: Clim_1640, Clim_1781.
(2) dTDP-glucose <=> dTDP-4-oxo-6-deoxy-D-glucose. dTDP-glucose <=> dTDP-4-oxo-6-deoxy-D-glucose + H2O (R06513, EC 4.2.1.46). Catalysed by dTDP-glucose 4,6-dehydratase: Clim_1778.
(3) dTDP-4-oxo-6-deoxy-D-glucose <=> dTDP-4-dehydro-beta-L-rhamnose (R06514, EC 5.1.3.13). Catalysed by dTDP-4-dehydrorhamnose 3,5-epimerase: Clim_1780.
(4) dTDP-4-dehydro-beta-L-rhamnose <=> dTDP-L-rhamnose. dTDP-L-rhamnose + NADP+ <=> dTDP-4-dehydro-beta-L-rhamnose + NADPH + H+ (R02777, EC 1.1.1.133). Catalysed by dTDP-4-dehydrorhamnose reductase: Clim_1779.

[C10-C20 isoprenoid biosynthesis, bacteria (module M00364, complete in this genome)]
(1) Dimethylallyl diphosphate + Isopentenyl diphosphate <=> Geranyl diphosphate. Dimethylallyl diphosphate + Isopentenyl diphosphate <=> Diphosphate + Geranyl diphosphate (R01658, EC 2.5.1.1). Catalysed by geranylgeranyl diphosphate synthase, type II: Clim_0315.
(2) Geranyl diphosphate + Isopentenyl diphosphate <=> trans,trans-Farnesyl diphosphate. Geranyl diphosphate + Isopentenyl diphosphate <=> Diphosphate + trans,trans-Farnesyl diphosphate (R02003, EC 2.5.1.10). Catalysed by geranylgeranyl diphosphate synthase, type II: Clim_0315.
(3) trans,trans-Farnesyl diphosphate + Isopentenyl diphosphate <=> Geranylgeranyl diphosphate. trans,trans-Farnesyl diphosphate + Isopentenyl diphosphate <=> Diphosphate + Geranylgeranyl diphosphate (R02061, EC 2.5.1.29). Catalysed by geranylgeranyl diphosphate synthase, type II: Clim_0315.

[Cysteine biosynthesis, serine => cysteine (module M00021, complete in this genome)]
(1) L-Serine <=> O-Acetyl-L-serine. L-Serine + Acetyl-CoA <=> O-Acetyl-L-serine + CoA (R00586, EC 2.3.1.30). Catalysed by serine O-acetyltransferase: Clim_0880, Clim_1841, Clim_1845.
(2) O-Acetyl-L-serine + Hydrogen sulfide <=> L-Cysteine. O-Acetyl-L-serine + Hydrogen sulfide <=> L-Cysteine + Acetate (R00897, EC 2.5.1.47). Catalysed by cysteine synthase: Clim_2176.

[Lycopene biosynthesis, geranylgeranyl-PP => lycopene (module M00097, partly present)]
(1) Geranylgeranyl diphosphate <=> Prephytoene diphosphate. 2 Geranylgeranyl diphosphate <=> Diphosphate + Prephytoene diphosphate (R02065, EC 2.5.1.32). Catalysed by 15-cis-phytoene synthase: Clim_1585.
(2) Prephytoene diphosphate <=> 15-cis-Phytoene. Prephytoene diphosphate <=> Diphosphate + 15-cis-Phytoene (R04218, EC 2.5.1.32). Catalysed by 15-cis-phytoene synthase: Clim_1585.
(3) 15-cis-Phytoene <=> 15,9'-dicis-Phytofluene. 15-cis-Phytoene + Plastoquinone <=> 15,9'-dicis-Phytofluene + Plastoquinol (R09653, EC 1.3.5.5). Catalysed by 15-cis-phytoene desaturase: Clim_0877.
(4) 15,9'-dicis-Phytofluene <=> 9,15,9'-tricis-zeta-Carotene. 15,9'-dicis-Phytofluene + Plastoquinone <=> 9,15,9'-tricis-zeta-Carotene + Plastoquinol (R09654, EC 1.3.5.5). Catalysed by 15-cis-phytoene desaturase: Clim_0877.
(5) 9,15,9'-tricis-zeta-Carotene <=> 9,9'-dicis-zeta-Carotene. Reaction R09655. No gene is listed for this step.
(6) 9,9'-dicis-zeta-Carotene <=> 7,9,9'-tricis-Neurosporene. 9,9'-dicis-zeta-Carotene + Quinone <=> 7,9,9'-tricis-Neurosporene + Hydroquinone (R09656, EC 1.3.5.6). Catalysed by zeta-carotene desaturase: Clim_0916.
(7) 7,9,9'-tricis-Neurosporene <=> 7,9,7',9'-tetracis-Lycopene. 7,9,9'-tricis-Neurosporene + Quinone <=> 7,9,7',9'-tetracis-Lycopene + Hydroquinone (R09658, EC 1.3.5.6). Catalysed by zeta-carotene desaturase: Clim_0916.
(8) 7,9,7',9'-tetracis-Lycopene <=> Lycopene (R07512, EC 5.2.1.13). Catalysed by prolycopene isomerase: Clim_0766.
(9) From the product of step 2: 15-cis-Phytoene <=> all-trans-Phytofluene. Reaction R09692. No gene is listed for this step.
(10) all-trans-Phytofluene <=> all-trans-zeta-Carotene. all-trans-Phytofluene + Acceptor <=> all-trans-zeta-Carotene + Reduced acceptor (R04787, EC 1.3.5.5). Catalysed by 15-cis-phytoene desaturase: Clim_0877.
(11) all-trans-zeta-Carotene <=> all-trans-Neurosporene. all-trans-zeta-Carotene + Reduced acceptor + Oxygen <=> all-trans-Neurosporene + 2 H2O + Acceptor (R04798, EC 1.3.5.6). Catalysed by zeta-carotene desaturase: Clim_0916.
(12) all-trans-Neurosporene <=> Lycopene. all-trans-Neurosporene + Reduced acceptor + Oxygen <=> Lycopene + Acceptor + 2 H2O (R04800, EC 1.3.5.6). Catalysed by zeta-carotene desaturase: Clim_0916.

[Histidine biosynthesis, PRPP => histidine (module M00026, partly present)]
(1) 5-Phospho-alpha-D-ribose 1-diphosphate <=> 1-(5-Phospho-D-ribosyl)-ATP. 1-(5-Phospho-D-ribosyl)-ATP + Diphosphate <=> ATP + 5-Phospho-alpha-D-ribose 1-diphosphate (R01071, EC 2.4.2.17). Catalysed by ATP phosphoribosyltransferase: Clim_2169.
(2) 1-(5-Phospho-D-ribosyl)-ATP <=> Phosphoribosyl-AMP. Reaction R04035. No gene is listed for this step.
(3) Phosphoribosyl-AMP <=> 5-(5-Phospho-D-ribosylaminoformimino)-1-(5-phosphoribosyl)-imidazole-4-carboxamide. Phosphoribosyl-AMP + H2O <=> 5-(5-Phospho-D-ribosylaminoformimino)-1-(5-phosphoribosyl)-imidazole-4-carboxamide (R04037, EC 3.5.4.19). Catalysed by phosphoribosyl-AMP cyclohydrolase: Clim_2012.
(4) 5-(5-Phospho-D-ribosylaminoformimino)-1-(5-phosphoribosyl)-imidazole-4-carboxamide <=> N-(5'-Phospho-D-1'-ribulosylformimino)-5-amino-1-(5''-phospho-D-ribosyl)-4-imidazolecarboxamide (R04640, EC 5.3.1.16). Catalysed by phosphoribosylformimino-5-aminoimidazole carboxamide ribotide isomerase: Clim_1999.
(5) N-(5'-Phospho-D-1'-ribulosylformimino)-5-amino-1-(5''-phospho-D-ribosyl)-4-imidazolecarboxamide <=> D-erythro-1-(Imidazol-4-yl)glycerol 3-phosphate. N-(5'-Phospho-D-1'-ribulosylformimino)-5-amino-1-(5''-phospho-D-ribosyl)-4-imidazolecarboxamide + L-Glutamine <=> D-erythro-1-(Imidazol-4-yl)glycerol 3-phosphate + 1-(5'-Phosphoribosyl)-5-amino-4-imidazolecarboxamide + L-Glutamate (R04558, EC 4.3.2.10). Catalysed by imidazole glycerol-phosphate synthase subunit HisF: Clim_1721; imidazole glycerol-phosphate synthase subunit HisH: Clim_2000.
(6) D-erythro-1-(Imidazol-4-yl)glycerol 3-phosphate <=> 3-(Imidazol-4-yl)-2-oxopropyl phosphate. D-erythro-1-(Imidazol-4-yl)glycerol 3-phosphate <=> 3-(Imidazol-4-yl)-2-oxopropyl phosphate + H2O (R03457, EC 4.2.1.19). Catalysed by imidazoleglycerol-phosphate dehydratase / histidinol-phosphatase: Clim_1631.
(7) 3-(Imidazol-4-yl)-2-oxopropyl phosphate <=> L-Histidinol phosphate. L-Histidinol phosphate + 2-Oxoglutarate <=> 3-(Imidazol-4-yl)-2-oxopropyl phosphate + L-Glutamate (R03243, EC 2.6.1.9). Catalysed by histidinol-phosphate aminotransferase: Clim_1169.
(8) L-Histidinol phosphate <=> L-Histidinol. L-Histidinol phosphate + H2O <=> L-Histidinol + Orthophosphate (R03013, EC 3.1.3.15). Catalysed by imidazoleglycerol-phosphate dehydratase / histidinol-phosphatase: Clim_1631; histidinol-phosphatase: Clim_0890.
(9) L-Histidinol <=> L-Histidinal. L-Histidinol + NAD+ <=> L-Histidinal + NADH + H+ (R03012, EC 1.1.1.23). Catalysed by histidinol dehydrogenase: Clim_0513.
(10) L-Histidinal <=> L-Histidine. L-Histidinal + H2O + NAD+ <=> L-Histidine + NADH + H+ (R01163, EC 1.1.1.23). Catalysed by histidinol dehydrogenase: Clim_0513.

[Riboflavin biosynthesis, plants and bacteria, GTP => riboflavin/FMN/FAD (module M00125, partly present)]
(1) GTP <=> 2,5-Diamino-6-(5-phospho-D-ribosylamino)pyrimidin-4(3H)-one. GTP + 4 H2O <=> Formate + 2,5-Diamino-6-(5-phospho-D-ribosylamino)pyrimidin-4(3H)-one + 2 Orthophosphate (R00425, EC 3.5.4.25). Catalysed by 3,4-dihydroxy 2-butanone 4-phosphate synthase / GTP cyclohydrolase II: Clim_1966.
(2) 2,5-Diamino-6-(5-phospho-D-ribosylamino)pyrimidin-4(3H)-one <=> 5-Amino-6-(5'-phosphoribosylamino)uracil. 2,5-Diamino-6-(5-phospho-D-ribosylamino)pyrimidin-4(3H)-one + H2O <=> 5-Amino-6-(5'-phosphoribosylamino)uracil + Ammonia (R03459, EC 3.5.4.26). Catalysed by diaminohydroxyphosphoribosylaminopyrimidine deaminase / 5-amino-6-(5-phosphoribosylamino)uracil reductase: Clim_0829.
(3) 5-Amino-6-(5'-phosphoribosylamino)uracil <=> 5-Amino-6-(5'-phospho-D-ribitylamino)uracil. 5-Amino-6-(5'-phospho-D-ribitylamino)uracil + NADP+ <=> 5-Amino-6-(5'-phosphoribosylamino)uracil + NADPH + H+ (R03458, EC 1.1.1.193). Catalysed by diaminohydroxyphosphoribosylaminopyrimidine deaminase / 5-amino-6-(5-phosphoribosylamino)uracil reductase: Clim_0829.
(4) 5-Amino-6-(5'-phospho-D-ribitylamino)uracil <=> 5-Amino-6-(1-D-ribitylamino)uracil. Reaction R07280. No gene is listed for this step.
(5) New starting compound: D-Ribulose 5-phosphate <=> L-3,4-Dihydroxybutan-2-one 4-phosphate. D-Ribulose 5-phosphate <=> L-3,4-Dihydroxybutan-2-one 4-phosphate + Formate (R07281, EC 4.1.99.12). Catalysed by 3,4-dihydroxy 2-butanone 4-phosphate synthase: Clim_0178; 3,4-dihydroxy 2-butanone 4-phosphate synthase / GTP cyclohydrolase II: Clim_1966.
(6) 5-Amino-6-(1-D-ribitylamino)uracil + L-3,4-Dihydroxybutan-2-one 4-phosphate <=> 6,7-Dimethyl-8-(D-ribityl)lumazine. 5-Amino-6-(1-D-ribitylamino)uracil + L-3,4-Dihydroxybutan-2-one 4-phosphate <=> 6,7-Dimethyl-8-(D-ribityl)lumazine + 2 H2O + Orthophosphate (R04457, EC 2.5.1.78). Catalysed by 6,7-dimethyl-8-ribityllumazine synthase: Clim_2336.
(7) 6,7-Dimethyl-8-(D-ribityl)lumazine <=> Riboflavin. 2 6,7-Dimethyl-8-(D-ribityl)lumazine <=> Riboflavin + 5-Amino-6-(1-D-ribitylamino)uracil (R00066, EC 2.5.1.9). Catalysed by riboflavin synthase: Clim_0835.
(8) Riboflavin <=> FMN. ATP + Riboflavin <=> ADP + FMN (R00549, EC 2.7.1.26). Catalysed by riboflavin kinase / FMN adenylyltransferase: Clim_0303.
(9) FMN <=> FAD. ATP + FMN <=> Diphosphate + FAD (R00161, EC 2.7.7.2). Catalysed by riboflavin kinase / FMN adenylyltransferase: Clim_0303.

[C5 isoprenoid biosynthesis, non-mevalonate pathway (module M00096, partly present)]
(1) D-Glyceraldehyde 3-phosphate + Pyruvate <=> 1-Deoxy-D-xylulose 5-phosphate. Pyruvate + D-Glyceraldehyde 3-phosphate <=> 1-Deoxy-D-xylulose 5-phosphate + CO2 (R05636, EC 2.2.1.7). Catalysed by 1-deoxy-D-xylulose-5-phosphate synthase: Clim_1729.
(2) 1-Deoxy-D-xylulose 5-phosphate <=> 2-C-Methyl-D-erythritol 4-phosphate. 2-C-Methyl-D-erythritol 4-phosphate + NADP+ <=> 1-Deoxy-D-xylulose 5-phosphate + NADPH + H+ (R05688, EC 1.1.1.267). Catalysed by 1-deoxy-D-xylulose-5-phosphate reductoisomerase: Clim_0085.
(3) 2-C-Methyl-D-erythritol 4-phosphate <=> 4-(Cytidine 5'-diphospho)-2-C-methyl-D-erythritol. 2-C-Methyl-D-erythritol 4-phosphate + CTP <=> 4-(Cytidine 5'-diphospho)-2-C-methyl-D-erythritol + Diphosphate (R05633, EC 2.7.7.60). Catalysed by 2-C-methyl-D-erythritol 4-phosphate cytidylyltransferase: Clim_1514.
(4) 4-(Cytidine 5'-diphospho)-2-C-methyl-D-erythritol <=> 2-Phospho-4-(cytidine 5'-diphospho)-2-C-methyl-D-erythritol. 4-(Cytidine 5'-diphospho)-2-C-methyl-D-erythritol + ATP <=> 2-Phospho-4-(cytidine 5'-diphospho)-2-C-methyl-D-erythritol + ADP (R05634, EC 2.7.1.148). Catalysed by 4-diphosphocytidyl-2-C-methyl-D-erythritol kinase: Clim_1700.
(5) 2-Phospho-4-(cytidine 5'-diphospho)-2-C-methyl-D-erythritol <=> 2-C-Methyl-D-erythritol 2,4-cyclodiphosphate. Reaction R05637. No gene is listed for this step.
(6) 2-C-Methyl-D-erythritol 2,4-cyclodiphosphate <=> 1-Hydroxy-2-methyl-2-butenyl 4-diphosphate. 2-C-Methyl-D-erythritol 2,4-cyclodiphosphate + 2 Reduced ferredoxin <=> 1-Hydroxy-2-methyl-2-butenyl 4-diphosphate + H2O + 2 Oxidized ferredoxin (R08689, EC 1.17.7.1). Catalysed by (E)-4-hydroxy-3-methylbut-2-enyl-diphosphate synthase: Clim_0188. Alternatively: 1-Hydroxy-2-methyl-2-butenyl 4-diphosphate + H2O + Oxidized flavodoxin <=> 2-C-Methyl-D-erythritol 2,4-cyclodiphosphate + Reduced flavodoxin (R10859, EC 1.17.7.3). Catalysed by (E)-4-hydroxy-3-methylbut-2-enyl-diphosphate synthase: Clim_0188.
(7) 1-Hydroxy-2-methyl-2-butenyl 4-diphosphate <=> Isopentenyl diphosphate. 1-Hydroxy-2-methyl-2-butenyl 4-diphosphate + 2 Reduced ferredoxin + 2 H+ <=> Isopentenyl diphosphate + 2 Oxidized ferredoxin + H2O (R05884, EC 1.17.7.4). Catalysed by 4-hydroxy-3-methylbut-2-en-1-yl diphosphate reductase: Clim_0345.
(8) Isopentenyl diphosphate <=> Dimethylallyl diphosphate (R01123, EC 5.3.3.2). Catalysed by isopentenyl-diphosphate Delta-isomerase: Clim_0316.

[Lysine biosynthesis, DAP aminotransferase pathway, aspartate => lysine (module M00527, partly present)]
(1) L-Aspartate <=> 4-Phospho-L-aspartate. Reaction R00480 (Clim_2419, Clim_2330), as in step 1 of module M00018.
(2) 4-Phospho-L-aspartate <=> L-Aspartate 4-semialdehyde. Reaction R02291 (Clim_2131), as in step 2 of module M00018.
(3) L-Aspartate 4-semialdehyde <=> (2S,4S)-4-Hydroxy-2,3,4,5-tetrahydrodipicolinate. L-Aspartate 4-semialdehyde + Pyruvate <=> (2S,4S)-4-Hydroxy-2,3,4,5-tetrahydrodipicolinate + H2O (R10147, EC 4.3.3.7). Catalysed by 4-hydroxy-tetrahydrodipicolinate synthase: Clim_0622.
(4) (2S,4S)-4-Hydroxy-2,3,4,5-tetrahydrodipicolinate <=> 2,3,4,5-Tetrahydrodipicolinate. 2,3,4,5-Tetrahydrodipicolinate + NAD+ + H2O <=> (2S,4S)-4-Hydroxy-2,3,4,5-tetrahydrodipicolinate + NADH + H+ (R04198, EC 1.17.1.8). Catalysed by 4-hydroxy-tetrahydrodipicolinate reductase: Clim_2054. Alternatively: 2,3,4,5-Tetrahydrodipicolinate + NADP+ + H2O <=> (2S,4S)-4-Hydroxy-2,3,4,5-tetrahydrodipicolinate + NADPH + H+ (R04199, EC 1.17.1.8). Catalysed by 4-hydroxy-tetrahydrodipicolinate reductase: Clim_2054.
(5) 2,3,4,5-Tetrahydrodipicolinate <=> LL-2,6-Diaminoheptanedioate. Reaction R07613. No gene is listed for this step.
(6) LL-2,6-Diaminoheptanedioate <=> meso-2,6-Diaminoheptanedioate (R02735, EC 5.1.1.7). Catalysed by diaminopimelate epimerase: Clim_0181.
(7) meso-2,6-Diaminoheptanedioate <=> L-Lysine. meso-2,6-Diaminoheptanedioate <=> L-Lysine + CO2 (R00451, EC 4.1.1.20). Catalysed by diaminopimelate decarboxylase: Clim_1553.

[Siroheme biosynthesis, glutamyl-tRNA => siroheme (module M00846, partly present)]
(1) L-Glutamyl-tRNA(Glu) <=> (S)-4-Amino-5-oxopentanoate. Reaction R04109 (Clim_0894), as in step 2 of module M00121.
(2) (S)-4-Amino-5-oxopentanoate <=> 5-Aminolevulinate. Reaction R02272 (Clim_2394), as in step 3 of module M00121.
(3) 5-Aminolevulinate <=> Porphobilinogen. Reaction R00036 (Clim_0882), as in step 4 of module M00121.
(4) Porphobilinogen <=> Hydroxymethylbilane. Reaction R00084 (Clim_0893), as in step 5 of module M00121.
(5) Hydroxymethylbilane <=> Uroporphyrinogen III. Reaction R03165 (Clim_0892, Clim_0709), as in step 6 of module M00121.
(6) Uroporphyrinogen III <=> Precorrin 2. 2 S-Adenosyl-L-methionine + Uroporphyrinogen III <=> 2 S-Adenosyl-L-homocysteine + Precorrin 2 (R03194, EC 2.1.1.107). Catalysed by uroporphyrin-III C-methyltransferase: Clim_1009; uroporphyrinogen III methyltransferase / synthase: Clim_0709.
(7) Precorrin 2 <=> Sirohydrochlorin. Precorrin 2 + NAD+ <=> Sirohydrochlorin + NADH + H+ (R03947, EC 1.3.1.76). Catalysed by precorrin-2 dehydrogenase: Clim_0708.
(8) Sirohydrochlorin <=> Siroheme. Reaction R02864. No gene is listed for this step.

[Shikimate pathway, phosphoenolpyruvate + erythrose-4P => chorismate (module M00022, partly present)]
(1) Phosphoenolpyruvate + D-Erythrose 4-phosphate <=> 2-Dehydro-3-deoxy-D-arabino-heptonate 7-phosphate. Phosphoenolpyruvate + D-Erythrose 4-phosphate + H2O <=> 2-Dehydro-3-deoxy-D-arabino-heptonate 7-phosphate + Orthophosphate (R01826, EC 2.5.1.54). Catalysed by 3-deoxy-7-phosphoheptulonate synthase: Clim_0968.
(2) 2-Dehydro-3-deoxy-D-arabino-heptonate 7-phosphate <=> 3-Dehydroquinate. 2-Dehydro-3-deoxy-D-arabino-heptonate 7-phosphate <=> 3-Dehydroquinate + Orthophosphate (R03083, EC 4.2.3.4). Catalysed by 3-dehydroquinate synthase: Clim_0945, Clim_1886.
(3) 3-Dehydroquinate <=> 3-Dehydroshikimate. 3-Dehydroquinate <=> 3-Dehydroshikimate + H2O (R03084, EC 4.2.1.10). Catalysed by 3-dehydroquinate dehydratase II: Clim_1119.
(4) 3-Dehydroshikimate <=> Shikimate. Reaction R02413. No gene is listed for this step.
(5) Shikimate <=> Shikimate 3-phosphate. ATP + Shikimate <=> ADP + Shikimate 3-phosphate (R02412, EC 2.7.1.71). Catalysed by shikimate kinase: Clim_0946.
(6) Shikimate 3-phosphate <=> 5-O-(1-Carboxyvinyl)-3-phosphoshikimate. Phosphoenolpyruvate + Shikimate 3-phosphate <=> Orthophosphate + 5-O-(1-Carboxyvinyl)-3-phosphoshikimate (R03460, EC 2.5.1.19). Catalysed by 3-phosphoshikimate 1-carboxyvinyltransferase: Clim_2123.
(7) 5-O-(1-Carboxyvinyl)-3-phosphoshikimate <=> Chorismate. 5-O-(1-Carboxyvinyl)-3-phosphoshikimate <=> Chorismate + Orthophosphate (R01714, EC 4.2.3.5). Catalysed by chorismate synthase: Clim_0881.

[Ornithine-ammonia cycle (module M00978, partly present)]
(1) Ammonia <=> L-Glutamine. ATP + L-Glutamate + Ammonia <=> ADP + Orthophosphate + L-Glutamine (R00253, EC 6.3.1.2). Catalysed by glutamine synthetase: Clim_0919.
(2) L-Glutamine <=> Carbamoyl phosphate. 2 ATP + L-Glutamine + HCO3- + H2O <=> 2 ADP + Orthophosphate + L-Glutamate + Carbamoyl phosphate (R00575, EC 6.3.5.5). Catalysed by carbamoyl-phosphate synthase large subunit: Clim_0467, Clim_1967; carbamoyl-phosphate synthase small subunit: Clim_2299.
(3) Carbamoyl phosphate <=> L-Citrulline. Carbamoyl phosphate + L-Ornithine <=> Orthophosphate + L-Citrulline (R01398, EC 2.1.3.3). Catalysed by ornithine carbamoyltransferase: Clim_1248.
(4) L-Citrulline <=> N-(L-Arginino)succinate. ATP + L-Citrulline + L-Aspartate <=> AMP + Diphosphate + N-(L-Arginino)succinate (R01954, EC 6.3.4.5). Catalysed by argininosuccinate synthase: Clim_1250.
(5) N-(L-Arginino)succinate <=> L-Arginine. N-(L-Arginino)succinate <=> Fumarate + L-Arginine (R01086, EC 4.3.2.1). Catalysed by argininosuccinate lyase: Clim_1251.
(6) L-Arginine <=> CO2 + Ammonia. Reaction R13308. No gene is listed for this step.

[Glyoxylate cycle (module M00012, partly present)]
(1) Acetyl-CoA + Oxaloacetate <=> Citrate. Citrate + CoA <=> Acetyl-CoA + H2O + Oxaloacetate (R00351, EC 2.3.3.1). Catalysed by citrate synthase: Clim_2042.
(2) Citrate <=> cis-Aconitate. Citrate <=> cis-Aconitate + H2O (R01325, EC 4.2.1.3). Catalysed by aconitate hydratase: Clim_2436; aconitate hydratase 2 / 2-methylisocitrate dehydratase: Clim_0515.
(3) cis-Aconitate <=> Isocitrate. Isocitrate <=> cis-Aconitate + H2O (R01900, EC 4.2.1.3). Catalysed by aconitate hydratase: Clim_2436; aconitate hydratase 2 / 2-methylisocitrate dehydratase: Clim_0515.
(4) Isocitrate <=> Glyoxylate. Reaction R00479. No gene is listed for this step.
(5) Acetyl-CoA + Glyoxylate => (S)-Malate. Reaction R00472 or R00473 then R10612. No gene is listed for this step.
(6) (S)-Malate <=> Oxaloacetate. (S)-Malate + NAD+ <=> Oxaloacetate + NADH + H+ (R00342, EC 1.1.1.37). Catalysed by malate dehydrogenase: Clim_1713.

[Pantothenate biosynthesis, valine/L-aspartate => pantothenate (module M00119, partly present)]
(1) L-Valine <=> 3-Methyl-2-oxobutanoic acid. Reaction R01214 (Clim_1869), as in step 5 of module M00019.
(2) 3-Methyl-2-oxobutanoic acid <=> 2-Dehydropantoate. 5,10-Methylenetetrahydrofolate + 3-Methyl-2-oxobutanoic acid + H2O <=> Tetrahydrofolate + 2-Dehydropantoate (R01226, EC 2.1.2.11). Catalysed by 3-methyl-2-oxobutanoate hydroxymethyltransferase: Clim_1526.
(3) 2-Dehydropantoate <=> (R)-Pantoate. Reaction R02472. No gene is listed for this step.
(4) New starting compound: L-Aspartate <=> beta-Alanine. L-Aspartate <=> beta-Alanine + CO2 (R00489, EC 4.1.1.11). Catalysed by aspartate 1-decarboxylase: Clim_0310.
(5) (R)-Pantoate + beta-Alanine <=> Pantothenate. ATP + (R)-Pantoate + beta-Alanine <=> AMP + Diphosphate + Pantothenate (R02473, EC 6.3.2.1). Catalysed by pantoate--beta-alanine ligase: Clim_0600.

[Zeaxanthin biosynthesis, lycopene => beta-carotene => zeaxanthin (module M01045, partly present)]
(1) Lycopene <=> gamma-Carotene (R05341, EC 5.5.1.19). Catalysed by lycopene cyclase CruA: Clim_2017.
(2) gamma-Carotene <=> beta-Carotene (R03824, EC 5.5.1.19). Catalysed by lycopene cyclase CruA: Clim_2017.
(3) beta-Carotene <=> beta-Cryptoxanthin. Reaction R07558. No gene is listed for this step.
(4) beta-Cryptoxanthin <=> Zeaxanthin. Reaction R07559. No gene is listed for this step.

[Further reactions]
  D-Ribulose 1,5-bisphosphate <=> 2-Phosphoglycolate + 3-Phospho-D-glycerate. D-Ribulose 1,5-bisphosphate + Oxygen <=> 3-Phospho-D-glycerate + 2-Phosphoglycolate (R03140, EC 4.1.1.39). Catalysed by ribulose-bisphosphate carboxylase large chain: Clim_1970.
  2-Phosphoglycolate <=> Glycolate. 2-Phosphoglycolate + H2O <=> Glycolate + Orthophosphate (R01334, EC 3.1.3.18). Catalysed by phosphoglycolate phosphatase: Clim_0824, Clim_1752, Clim_1987.
  Glyoxylate + L-Glutamate <=> 2-Oxoglutarate + Glycine. Glycine + 2-Oxoglutarate <=> Glyoxylate + L-Glutamate (R00372, EC 2.6.1.-). Catalysed by 2-aminoadipate transaminase: Clim_0073.
  Glycine <=> L-Serine. 5,10-Methylenetetrahydrofolate + Glycine + H2O <=> Tetrahydrofolate + L-Serine (R00945, EC 2.1.2.1). Catalysed by glycine hydroxymethyltransferase: Clim_1965.
  Glycine <=> Ammonia. Glycine + Tetrahydrofolate + NAD+ <=> 5,10-Methylenetetrahydrofolate + Ammonia + CO2 + NADH + H+ (R01221, EC 1.4.1.27). Catalysed by glycine cleavage system P protein (glycine dehydrogenase) subunit 1: Clim_0621; glycine cleavage system P protein (glycine dehydrogenase) subunit 2: Clim_0163; dihydrolipoyl dehydrogenase: Clim_1379, Clim_1494; glycine cleavage system T protein (aminomethyltransferase): Clim_0417; glycine cleavage system H protein: Clim_0620.
  2-Methoxy-6-all-trans-polyprenyl-1,4-benzoquinol <=> 5-Methoxy-2-methyl-3-(all-trans-polyprenyl)benzene-1,4-diol. S-Adenosyl-L-methionine + 2-Methoxy-6-all-trans-polyprenyl-1,4-benzoquinol <=> S-Adenosyl-L-homocysteine + 5-Methoxy-2-methyl-3-(all-trans-polyprenyl)benzene-1,4-diol (R09737, EC 2.1.1.201). Catalysed by demethylmenaquinone methyltransferase / 2-methoxy-6-polyprenyl-1,4-benzoquinol methylase: Clim_2013.
  D-Fructose 6-phosphate <=> D-Mannose 6-phosphate. D-Mannose 6-phosphate <=> D-Fructose 6-phosphate (R00772, EC 5.3.1.8). Catalysed by mannose-1-phosphate guanylyltransferase / mannose-6-phosphate isomerase: Clim_1775.
  D-Mannose 6-phosphate <=> D-Mannose 1-phosphate (R01818, EC 5.4.2.8). Catalysed by phosphomannomutase: Clim_0319.
  D-Mannose 1-phosphate <=> GDP-mannose. GTP + D-Mannose 1-phosphate <=> Diphosphate + GDP-mannose (R00885, EC 2.7.7.13). Catalysed by mannose-1-phosphate guanylyltransferase: Clim_2356; mannose-1-phosphate guanylyltransferase: Clim_2199; mannose-1-phosphate guanylyltransferase / mannose-6-phosphate isomerase: Clim_1775.
  Anthraniloyl-CoA <=> 2-Methylquinolin-4-ol. Anthraniloyl-CoA + 2 Malonyl-CoA <=> 2-Methylquinolin-4-ol + 3 CO2 + 3 CoA (R12049, EC 2.3.1.-). Catalysed by acyl carrier protein: Clim_0166.
  Indoleglycerol phosphate <=> Indole. Indoleglycerol phosphate <=> Indole + D-Glyceraldehyde 3-phosphate (R02340, EC 4.2.1.20). Catalysed by tryptophan synthase alpha chain: Clim_0501; tryptophan synthase beta chain: Clim_0491; tryptophan synthase beta chain: Clim_0256.
  L-Methionine <=> S-Adenosyl-L-methionine. Orthophosphate + Diphosphate + S-Adenosyl-L-methionine <=> ATP + L-Methionine + H2O (R00177, EC 2.5.1.6). Catalysed by S-adenosylmethionine synthetase: Clim_0510, Clim_1641.
  ADP-glucose <=> Amylose. ADP-glucose + Amylose <=> ADP + Amylose (R02421, EC 2.4.1.21). Catalysed by starch synthase: Clim_2189.
  Lycopene <=> 1-Hydroxy-1,2-dihydrolycopene. Lycopene + H2O <=> 1-Hydroxy-1,2-dihydrolycopene (R07519, EC 4.2.1.131). Catalysed by carotenoid 1,2-hydratase: Clim_0360.
  Anhydrorhodovibrin <=> Rhodovibrin. Anhydrorhodovibrin + H2O <=> Rhodovibrin (R07522, EC 4.2.1.131). Catalysed by carotenoid 1,2-hydratase: Clim_0360.
  gamma-Carotene <=> 1'-Hydroxy-gamma-carotene. gamma-Carotene + H2O <=> 1'-Hydroxy-gamma-carotene (R07516, EC 4.2.1.131). Catalysed by carotenoid 1,2-hydratase: Clim_0360.
  Prephenate <=> Phenylpyruvate. Prephenate <=> Phenylpyruvate + H2O + CO2 (R01373, EC 4.2.1.51). Catalysed by prephenate dehydratase: Clim_0474.
  Phenylpyruvate <=> L-Phenylalanine. L-Phenylalanine + 2-Oxoglutarate <=> Phenylpyruvate + L-Glutamate (R00694, EC 2.6.1.1, 2.6.1.9). Catalysed by aspartate aminotransferase: Clim_1187; histidinol-phosphate aminotransferase: Clim_1169.
  L-Arogenate <=> L-Phenylalanine. L-Arogenate <=> L-Phenylalanine + H2O + CO2 (R00691, EC 4.2.1.51). Catalysed by prephenate dehydratase: Clim_0474.
  L-Histidine => Hercynine. L-Histidine + 3 S-Adenosyl-L-methionine + H+ <=> Hercynine + 3 S-Adenosyl-L-homocysteine (R01169, EC 2.1.1.44). Catalysed by L-histidine Nalpha-methyltransferase: Clim_1148.
  trans,trans-Farnesyl diphosphate <=> di-trans,poly-cis-Undecaprenyl diphosphate. trans,trans-Farnesyl diphosphate + 8 Isopentenyl diphosphate <=> di-trans,poly-cis-Undecaprenyl diphosphate + 8 Diphosphate (R06447, EC 2.5.1.31). Catalysed by undecaprenyl diphosphate synthase: Clim_0331.
  trans,trans-Farnesyl diphosphate <=> all-trans-Octaprenyl diphosphate. trans,trans-Farnesyl diphosphate + 5 Isopentenyl diphosphate <=> all-trans-Octaprenyl diphosphate + 5 Diphosphate (R09248, EC 2.5.1.90). Catalysed by octaprenyl-diphosphate synthase: Clim_1103.
  S-Farnesyl protein <=> Protein C-terminal S-farnesyl-L-cysteine. S-Farnesyl protein + H2O <=> Protein C-terminal S-farnesyl-L-cysteine + Peptide (R09845, EC 3.4.24.84). Catalysed by STE24 endopeptidase: Clim_1716.
  Acyl-carrier protein + Malonyl-CoA <=> Malonyl-[acyl-carrier protein]. Malonyl-CoA + Acyl-carrier protein <=> CoA + Malonyl-[acyl-carrier protein] (R01626, EC 2.3.1.39). Catalysed by [acyl-carrier-protein] S-malonyltransferase: Clim_0168.
  Acetyl-CoA + Oxaloacetate <=> Citrate. ATP + Citrate + CoA <=> ADP + Orthophosphate + Acetyl-CoA + Oxaloacetate (R00352, EC 2.3.3.8). Catalysed by ATP-citrate lyase alpha-subunit: Clim_1231; ATP-citrate lyase beta-subunit: Clim_1232.
  Acetyl-CoA <=> Malonyl-CoA. ATP + Acetyl-CoA + HCO3- <=> ADP + Orthophosphate + Malonyl-CoA (R00742, EC 6.4.1.2). Catalysed by acetyl-CoA carboxylase, biotin carboxylase subunit: Clim_0198; acetyl-CoA carboxylase carboxyl transferase subunit alpha: Clim_0202; acetyl-CoA carboxylase carboxyl transferase subunit beta: Clim_0403; acetyl-CoA carboxylase biotin carboxyl carrier protein: Clim_0199.
